Phenylalanine, tyrosine and tryptophan biosynthesis in Mesorhizobium sp. LSHC432A00
Subsystem of 1287303.0 (lanl/friendlyNets), a genome-scale metabolic model of Mesorhizobium sp. LSHC432A00. It holds 19 reactions and 17 genes.
The model file names no subsystems; reactions are grouped by the subsystem or pathway that their identifiers have in BiGG, VMH, KEGG or MetaCyc, so a group may be only a fragment of its pathway.

1. ATP:shikimate 3-phosphotransferase, EC 2.7.1.71
   Shikimate + ATP → 3-phosphoshikimate + ADP + H+  (cytosol)
   Genes: ESX39778.1

2. Phosphoenolpyruvate:3-phosphoshikimate 5-O-(1-carboxyvinyl)-transferase, EC 2.5.1.19
   Phosphoenolpyruvate + 3-phosphoshikimate ⇌ Phosphate + 5-O--1-Carboxyvinyl-3-phosphoshikimate  (cytosol)
   Genes: ESX37101.1 or ESX39750.1

3. 5-O-(1-Carboxyvinyl)-3-phosphoshikimate phosphate-lyase (chorismate-forming), EC 4.2.3.5
   5-O--1-Carboxyvinyl-3-phosphoshikimate → Phosphate + Chorismate  (cytosol)
   Genes: ESX36062.1

4. Chorismate pyruvate-lyase (amino-accepting), EC 4.1.3.27
   Chorismate + L-Glutamine → Anthranilate + Pyruvate + L-Glutamate + H+  (cytosol)
   Genes: ESX39148.1 and ESX39148.1

5. N-(5-Phospho-D-ribosyl)anthranilate:pyrophosphate phosphoribosyl-transferase, EC 2.4.2.18
   Anthranilate + PRPP → PPi + H+ + N-5-phosphoribosyl-anthranilate  (cytosol)
   Genes: ESX39836.1

6. N-(5-Phospho-beta-D-ribosyl)anthranilate ketol-isomerase, EC 5.3.1.24
   N-5-phosphoribosyl-anthranilate ⇌ 1-(2-carboxyphenylamino)-1-deoxyribulose 5-phosphate  (cytosol)
   Genes: ESX36931.1

7. 1-(2-Carboxyphenylamino)-1-deoxy-D-ribulose-5-phosphate carboxy-lyase(cyclizing), EC 4.1.1.48
   H+ + 1-(2-carboxyphenylamino)-1-deoxyribulose 5-phosphate → H2O + CO2 + Indoleglycerol phosphate  (cytosol)
   Genes: ESX39837.1

8. (1S,2R)-1-C-(indol-3-yl)glycerol 3-phosphate D-glyceraldehyde-3-phosphate-lyase, EC 4.1.2.8, 4.2.1.20
   Indoleglycerol phosphate ⇌ Glyceraldehyde3-phosphate + indol  (cytosol)
   Genes: ESX36932.1 and ESX36933.1

9. L-serine hydro-lyase (adding indole; L-tryptophan-forming), EC 4.2.1.122, 4.2.1.20
   L-Serine + indol → H2O + L-Tryptophan  (cytosol)
   Genes: ESX36932.1 and ESX36933.1

10. Chorismate pyruvatemutase, EC 5.4.99.5
   Chorismate → Prephenate  (cytosol)
   Genes: ESX37387.1 or ESX34150.1

11. Prephenate:NAD+ oxidoreductase(decarboxylating), EC 1.3.1.12
   Prephenate + NAD → p-hydroxyphenylpyruvate + NADH + CO2  (cytosol)
   Genes: ESX37101.1 or ESX39750.1

12. Prephenate:NADP+ oxidoreductase(decarboxylating), EC 1.3.1.13
   NADP + Prephenate → NADPH + CO2 + p-hydroxyphenylpyruvate  (cytosol)
   Genes: ESX39750.1

13. prephenate hydro-lyase (decarboxylating; phenylpyruvate-forming), EC 4.2.1.51, 4.2.1.91
   H+ + Prephenate → H2O + CO2 + Phenylpyruvate  (cytosol)
   Genes: ESX37387.1 or ESX34150.1

14. chorismate pyruvate-lyase (amino-accepting; anthranilate-forming), EC 4.1.3.27
   NH3 + Chorismate → H2O + Pyruvate + H+ + Anthranilate  (cytosol)
   Genes: ESX39148.1 and ESX39148.1

15. Shikimate:NADP+ 3-oxidoreductase, EC 1.1.1.25, 1.1.1.282
   NADP + Shikimate ⇌ 3-Dehydroshikimate + NADPH + H+  (cytosol)
   Genes: ESX30751.1

16. Phosphoenolpyruvate:D-erythrose-4-phosphate C-(1-carboxyvinyl)transferase (phosphate hydrolysing, 2-carboxy-2-oxoethyl-forming), EC 2.5.1.54, 4.1.2.15
   H2O + Phosphoenolpyruvate + D-Erythrose4-phosphate → Phosphate + DAHP  (cytosol)
   Genes: ESX33021.1 and ESX36977.1

17. 2-Dehydro-3-deoxy-D-arabino-heptonate 7-phosphate phosphate-lyase (cyclyzing), EC 4.2.3.4
   DAHP → 5-Dehydroquinate + Phosphate  (cytosol)
   Genes: ESX39777.1

18. 3-Dehydroquinate hydro-lyase, EC 4.2.1.10
   5-Dehydroquinate → H2O + 3-Dehydroshikimate  (cytosol)
   Genes: ESX33089.1

19. L-arogenate:NAD+ oxidoreductase, EC 1.3.1.43, 1.3.1.79
   Pretyrosine + NAD → NADH + CO2 + L-Tyrosine  (cytosol)
   Genes: ESX39750.1